Transport, Outer Membrane in Alloprevotella tannerae ATCC 51259
Subsystem of EMBL GEMs Alloprevotella tannerae ATCC 51259, a genome-scale metabolic model of Alloprevotella tannerae ATCC 51259. It holds 16 reactions and 2 genes.
The model file names no subsystems; reactions are grouped by the subsystem or pathway that their identifiers have in BiGG, VMH, KEGG or MetaCyc, so a group may be only a fragment of its pathway.

1. 3-methylbutanoic acid transport via diffusion (extracellular to periplasm) (3MBtex)
   3-Methylbutanoic acid [extracellular space] <-> 3-Methylbutanoic acid [periplasm]
   Genes: GCWU000325_RS01030 [WP_006254055_1] or GCWU000325_RS03495 [WP_006254735_1]

2. 4-Hydroxybenzoate transport (extracellular) (4HBZtex)
   4-Hydroxybenzoate [extracellular space] <-> 4-Hydroxybenzoate [periplasm]
   Genes: GCWU000325_RS01030 [WP_006254055_1] or GCWU000325_RS03495 [WP_006254735_1]

3. Adenosine transport via diffusion (extracellular to periplasm) (ADNtex)
   Adenosine [extracellular space] <-> Adenosine [periplasm]

4. Cromate transport via diffusion (extracellular to periplasm) (CRO4tex)
   Chromate [extracellular space] <-> Chromate [periplasm]
   Genes: GCWU000325_RS01030 [WP_006254055_1] or GCWU000325_RS03495 [WP_006254735_1]

5. Deoxyadenosine transport via diffusion (extracellular to periplasm) (DADNtex)
   Deoxyadenosine [extracellular space] <-> Deoxyadenosine [periplasm]

6. Deoxycytidine transport via diffusion (extracellular to periplasm) (DCYTtex)
   Deoxycytidine [extracellular space] <-> Deoxycytidine [periplasm]

7. Fatty acid (dodecanoate) transport via facilitated irreversible diffusion (extracellular to periplasm) (DDCAtexi)
   Dodecanoate (n-C12:0) [extracellular space] -> Dodecanoate (n-C12:0) [periplasm]

8. Deoxyuridine transport via diffusion (extracellular to periplasm) (DURItex)
   Deoxyuridine [extracellular space] <-> Deoxyuridine [periplasm]

9. Fe-enterobactin transport via ton system (extracellular) (FEENTERtonex)
   Fe-enterobactin [extracellular space] + H+ [periplasm] -> H+ [cytosol] + Fe-enterobactin [periplasm]

10. Guanine transport via diffusion (extracellular to periplasm) (GUAtex)
   Guanine [extracellular space] <-> Guanine [periplasm]
   Genes: GCWU000325_RS01030 [WP_006254055_1] or GCWU000325_RS03495 [WP_006254735_1]

11. Inosine transport via diffusion (extracellular to periplasm) (INStex)
   Inosine [extracellular space] <-> Inosine [periplasm]

12. KDO(2)-lipid IV A transport via vector (periplasm to extracellular) (K2L4Atex)
   KDO(2)-lipid IV(A) [periplasm] -> KDO(2)-lipid IV(A) [extracellular space]

13. Oxalate:Formate antiporter (extracellular to periplasm) (OXFOtex)
   Oxalate [extracellular space] <-> Oxalate [periplasm]
   Genes: GCWU000325_RS01030 [WP_006254055_1] or GCWU000325_RS03495 [WP_006254735_1]

14. Salmochelin S4 Fe III transport via ton system extracellular (SALCHS4FEtonex)
   H+ [periplasm] + Salmochelin-S4-Fe-III [extracellular space] -> H+ [cytosol] + Salmochelin-S4-Fe-III [periplasm]

15. Toluene  outer membrane porin transport (TOLtex)
   Toluene [extracellular space] <-> Toluene [periplasm]
   Genes: GCWU000325_RS01030 [WP_006254055_1] or GCWU000325_RS03495 [WP_006254735_1]

16. Uridine transport via diffusion (extracellular to periplasm) (URItex)
   Uridine [extracellular space] <-> Uridine [periplasm]

Genes: GCWU000325_RS01030, GCWU000325_RS03495